A KEGG organism pathway
Organism: Streptococcus pyogenes MGAS9429 (serotype M12) (Prokaryotes > Bacteria > Bacilli > Streptococcus)
Projected from a reference pathway through KEGG orthologs, so not all of it need apply to this organism.

## Reaction sequence 1
1. Acetyl-CoA <=> Acetyl phosphate. Acetyl-CoA + Orthophosphate <=> CoA + Acetyl phosphate (R00230, EC 2.3.1.8). Catalysed by phosphate acetyltransferase: pta (MGAS9429_Spy0969).
2. Acetyl phosphate <=> Acetate. ATP + Acetate <=> ADP + Acetyl phosphate (R00315, EC 2.7.2.1). Catalysed by acetate kinase: ackA (MGAS9429_Spy0095).

## Further reactions
- Acetyl-CoA => Malonyl-CoA. ATP + Acetyl-CoA + HCO3- <=> ADP + Orthophosphate + Malonyl-CoA (R00742, EC 6.4.1.2). Catalysed by acetyl-CoA carboxylase, biotin carboxylase subunit: accC (MGAS9429_Spy1488); acetyl-CoA carboxylase carboxyl transferase subunit alpha: accD (MGAS9429_Spy1486); acetyl-CoA carboxylase carboxyl transferase subunit beta: accA (MGAS9429_Spy1487); acetyl-CoA carboxylase biotin carboxyl carrier protein: accB (MGAS9429_Spy1490).
- Acetoacetyl-CoA => Acetyl-CoA. 2 Acetyl-CoA <=> CoA + Acetoacetyl-CoA (R00238, EC 2.3.1.9). Catalysed by acetyl-CoA C-acetyltransferase: MGAS9429_Spy0121, MGAS9429_Spy0431, atoB (MGAS9429_Spy1339).
- Phosphoenolpyruvate => Oxaloacetate. Orthophosphate + Oxaloacetate <=> H2O + Phosphoenolpyruvate + CO2 (R00345, EC 4.1.1.31). Catalysed by phosphoenolpyruvate carboxylase: ppc (MGAS9429_Spy0495).
- Formate + Tetrahydrofolate => 10-Formyltetrahydrofolate. Tetrahydrofolate + Formate + ATP <=> ADP + Orthophosphate + 10-Formyltetrahydrofolate (R00943, EC 6.3.4.3). Catalysed by formate--tetrahydrofolate ligase: fhs1 (MGAS9429_Spy1030), fhs2 (MGAS9429_Spy1785).
- 10-Formyltetrahydrofolate => 5,10-Methenyltetrahydrofolate. 5,10-Methenyltetrahydrofolate + H2O <=> 10-Formyltetrahydrofolate + H+ (R01655, EC 3.5.4.9). Catalysed by methylenetetrahydrofolate dehydrogenase (NADP+) / methenyltetrahydrofolate cyclohydrolase: folD (MGAS9429_Spy1228); methenyltetrahydrofolate cyclohydrolase: MGAS9429_Spy1784.
- 5,10-Methenyltetrahydrofolate => 5,10-Methylenetetrahydrofolate. 5,10-Methylenetetrahydrofolate + NADP+ <=> 5,10-Methenyltetrahydrofolate + NADPH (R01220, EC 1.5.1.5). Catalysed by methylenetetrahydrofolate dehydrogenase (NADP+) / methenyltetrahydrofolate cyclohydrolase: folD.

Name of this pathway: Carbon fixation pathways in prokaryotes - Streptococcus pyogenes MGAS9429 (serotype M12)
KEGG pathway spk00720
Class: Metabolism > Energy metabolism

## Modules complete in this genome
- Phosphate acetyltransferase-acetate kinase pathway, acetyl-CoA => acetate (M00579)
